Cardiolipin Biosynthesis CL(i-12:0/a-15:0/a-25:0/i-19:0) (SMP0049870, PW050778)

Organism: Homo sapiens
Category: Disease

Steps:
1. NADH + Dihydroxyacetone phosphate + Hydrogen Ion => NAD + Glycerol 3-phosphate; enzyme: Glycerol-3-phosphate dehydrogenase [NAD(+)], cytoplasmic (GPD1)
2. Isododecanoyl-CoA + Glycerol 3-phosphate => Coenzyme A + LPA(i-12:0/0:0); enzyme: Glycerol-3-phosphate acyltransferase 1, mitochondrial (GPAM)
3. LPA(i-12:0/0:0) + Anteisopentadecanoyl-CoA => Coenzyme A + PA(i-12:0/a-15:0); enzyme: 1-acyl-sn-glycerol-3-phosphate acyltransferase epsilon (AGPAT5)
4. Cytidine triphosphate + PA(i-12:0/a-15:0) => CDP-DG(i-12:0/a-15:0) + Pyrophosphate; enzyme: Phosphatidate cytidylyltransferase 2 (CDS2); EC 2.7.7.41
5. CDP-DG(i-12:0/a-15:0) + Glycerol 3-phosphate => Cytidine monophosphate + PGP(i-12:0/a-15:0); enzyme: CDP-diacylglycerol--glycerol-3-phosphate 3-phosphatidyltransferase, mitochondrial (PGS1); EC 2.7.8.5
6. Water + PGP(i-12:0/a-15:0) => PG(i-12:0/a-15:0) + Phosphate; enzyme: Phosphatidylglycerophosphatase and protein-tyrosine phosphatase 1 (PTPMT1)
7. PG(i-12:0/a-15:0) + CDP-DG(a-25:0/i-19:0) => Cytidine monophosphate + CL(i-12:0/a-15:0/a-25:0/i-19:0); enzyme: Cardiolipin synthase (CRLS1)

Linked pathways:
Glycolysis via Dihydroxyacetone phosphate

Proteins:
Phosphatidate cytidylyltransferase 2 (CDS2, O95674); Cardiolipin synthase (CRLS1, Q9UJA2); CDP-diacylglycerol--glycerol-3-phosphate 3-phosphatidyltransferase, mitochondrial (PGS1, Q32NB8); Glycerol-3-phosphate acyltransferase 1, mitochondrial (GPAM, Q9HCL2); Glycerol-3-phosphate dehydrogenase [NAD(+)], cytoplasmic (GPD1, P21695); Phosphatidylglycerophosphatase and protein-tyrosine phosphatase 1 (PTPMT1, Q8WUK0); 1-acyl-sn-glycerol-3-phosphate acyltransferase epsilon (AGPAT5, Q9NUQ2)

Metabolites:
Anteisopentadecanoyl-CoA; CDP-DG(a-25:0/i-19:0); CDP-DG(i-12:0/a-15:0); CL(i-12:0/a-15:0/a-25:0/i-19:0); Coenzyme A; Cytidine monophosphate; Cytidine triphosphate; Dihydroxyacetone phosphate; Glycerol 3-phosphate; Hydrogen Ion; Isododecanoyl-CoA; LPA(i-12:0/0:0); NAD; NADH; PA(i-12:0/a-15:0); PG(i-12:0/a-15:0); PGP(i-12:0/a-15:0); Phosphate; Pyrophosphate; Water

Summary:
Cardiolipin (CL) is an important component of the inner mitochondrial membrane where it constitutes about 20% of the total lipid composition. It is essential for the optimal function of numerous enzymes that are involved in mitochondrial energy metabolism. (Wikipedia) Cardiolipin biosynthesis occurs mainly in the mitochondria, but there also exists an alternative synthesis route for CDP-diacylglycerol that takes place in the endoplasmic reticulum. This second route may supplement this pathway. All membrane-localized enzymes are coloured dark green in the image. First, dihydroxyacetone phosphate (or glycerone phosphate) from glycolysis is used by the cytosolic enzyme glycerol-3-phosphate dehydrogenase [NAD(+)] to synthesize sn-glycerol 3-phosphate. Second, the mitochondrial outer membrane enzyme glycerol-3-phosphate acyltransferase esterifies an acyl-group to the sn-1 position of sn-glycerol 3-phosphate to form 1-acyl-sn-glycerol 3-phosphate (lysophosphatidic acid or LPA). Third, the enzyme 1-acyl-sn-glycerol-3-phosphate acyltransferase converts LPA into phosphatidic acid (PA or 1,2-diacyl-sn-glycerol 3-phosphate) by esterifying an acyl-group to the sn-2 position of the glycerol backbone. PA is then transferred to the inner mitochondrial membrane to continue cardiolipin synthesis. Fourth, magnesium-dependent phosphatidate cytidylyltransferase catalyzes the conversion of PA into CDP-diacylglycerol. Fifth, CDP-diacylglycerol--glycerol-3-phosphate 3-phosphatidyltransferase synthesizes phosphatidylglycerophosphate (PGP). Sixth, phosphatidylglycerophosphatase and protein-tyrosine phosphatase dephosphorylates PGP to form phosphatidylglycerol (PG). Last, cardiolipin synthase catalyzes the synthesis of cardiolipin by transferring a phosphatidyl group from a second CDP-diacylglycerol to PG. It requires a divalent metal cation cofactor. Newly synthesized cardiolipins undergo remodeling, a process carried out by the enzyme tafazzin. A mutated tafazzin gene disrupts this post-synthetic remodeling and causes Barth syndrome (BTHS), an X-linked human disease (PMID: 16973164). BTHS patients seem to lack acyl specificity and consequently, many potential cardiolipin species can exist (PMID: 16226238).

References:
PMID 16678169, PMID 21173190, PMID 22409430, PMID 18238778, PMID 16460752, PMID 24549054, PMID 7772607, PMID 14702039, PMID 17974005